One subsystem of ijo1366_netrxn_irreversible (dmccloskey/SBaaS), a genome-scale metabolic model of Escherichia coli str. K-12 substr. MG1655: 18 reactions and 27 genes.

1. 5-Methylthio-D-ribose transport via proton symport (periplasm)
   H+ [cytoplasm] + 5-Methylthio-D-ribose [cytoplasm] => H+ [periplasm] + 5-Methylthio-D-ribose [periplasm]

2. D-alanyl-D-alanine (DalaDala) transport via ABC system (periplasm)
   H2O [cytoplasm] + D-Alanyl-D-alanine [periplasm] + ATP [cytoplasm] => ADP [cytoplasm] + H+ [cytoplasm] + Phosphate [cytoplasm] + D-Alanyl-D-alanine [cytoplasm]
   Genes: (ddpA and ddpB and ddpC and ddpD and ddpF) or (dppA and dppB and dppC and dppD and dppF)

3. Cob(1)alamin transport via ABC system (periplasm), EC 3.6.3.33
   Cob(I)alamin [periplasm] + H2O [cytoplasm] + ATP [cytoplasm] => ADP [cytoplasm] + H+ [cytoplasm] + Cob(I)alamin [cytoplasm] + Phosphate [cytoplasm]
   Genes: btuC and btuD and btuF

4. D-alanine transport in via proton symport (periplasm)
   H+ [periplasm] + D-Alanine [periplasm] => H+ [cytoplasm] + D-Alanine [cytoplasm]
   Genes: cycA

5. D-glucose transport via PEP:Pyr PTS (periplasm)
   D-Glucose [periplasm] + Phosphoenolpyruvate [cytoplasm] => Pyruvate [cytoplasm] + D-Glucose 6-phosphate [cytoplasm]
   Genes: (crr and malX and ptsH and ptsI) or (crr and ptsG and ptsH and ptsI) or (manX and manY and manZ and ptsH and ptsI)

6. phosphatidylethanolamine transport via ABC system (n-C16:0, periplasm)
   H2O [cytoplasm] + phosphatidylethanolamine (dihexadecanoyl, n-C16:0) [cytoplasm] + ATP [cytoplasm] => ADP [cytoplasm] + H+ [cytoplasm] + Phosphate [cytoplasm] + phosphatidylethanolamine (dihexadecanoyl, n-C16:0) [periplasm]
   Genes: msbA

7. phosphatidylethanolamine transport via ABC system (n-C16:1, periplasm)
   H2O [cytoplasm] + phosphatidylethanolamine (dihexadec-9enoyl, n-C16:1) [cytoplasm] + ATP [cytoplasm] => phosphatidylethanolamine (dihexadec-9enoyl, n-C16:1) [periplasm] + ADP [cytoplasm] + H+ [cytoplasm] + Phosphate [cytoplasm]
   Genes: msbA

8. phosphatidylethanolamine transport via ABC system (n-C18:1, periplasm)
   phosphatidylethanolamine (dioctadec-11-enoyl, n-C18:1) [cytoplasm] + H2O [cytoplasm] + ATP [cytoplasm] => ADP [cytoplasm] + H+ [cytoplasm] + Phosphate [cytoplasm] + phosphatidylethanolamine (dioctadec-11-enoyl, n-C18:1) [periplasm]
   Genes: msbA

9. phosphatidylglycerol transport via ABC system (n-C16:0, periplasm)
   Phosphatidylglycerol (dihexadecanoyl, n-C16:0) [cytoplasm] + H2O [cytoplasm] + ATP [cytoplasm] => ADP [cytoplasm] + H+ [cytoplasm] + Phosphatidylglycerol (dihexadecanoyl, n-C16:0) [periplasm] + Phosphate [cytoplasm]
   Genes: msbA

10. phosphatidylglycerol transport via ABC system (n-C16:1, periplasm)
   Phosphatidylglycerol (dihexadec-9-enoyl, n-C16:1) [cytoplasm] + H2O [cytoplasm] + ATP [cytoplasm] => ADP [cytoplasm] + H+ [cytoplasm] + Phosphate [cytoplasm] + Phosphatidylglycerol (dihexadec-9-enoyl, n-C16:1) [periplasm]
   Genes: msbA

11. phosphatidylglycerol transport via ABC system (n-C18:1, periplasm)
   H2O [cytoplasm] + Phosphatidylglycerol (dioctadec-11-enoyl, n-C18:1) [cytoplasm] + ATP [cytoplasm] => ADP [cytoplasm] + H+ [cytoplasm] + Phosphate [cytoplasm] + Phosphatidylglycerol (dioctadec-11-enoyl, n-C18:1) [periplasm]
   Genes: msbA

12. ACt2rpp_reverse
   Acetate [cytoplasm] + H+ [cytoplasm] => Acetate [periplasm] + H+ [periplasm]

13. CO2tpp_reverse
   CO2 [cytoplasm] => CO2 [periplasm]
   Genes: none (spontaneous)

14. GLYCtpp_reverse
   Glycerol [periplasm] => Glycerol [cytoplasm]
   Genes: glpF (can also be spontaneous)

15. H2Otpp_reverse
   H2O [cytoplasm] => H2O [periplasm]
   Genes: aqpZ (can also be spontaneous)

16. MEOHtrpp_reverse
   Methanol [cytoplasm] => Methanol [periplasm]
   Genes: none (spontaneous)

17. L-threonine  via sodium symport (periplasm)
   L-Threonine [periplasm] + Sodium [periplasm] => L-Threonine [cytoplasm] + Sodium [cytoplasm]
   Genes: sstT

18. THRt2rpp_reverse
   L-Threonine [cytoplasm] + H+ [cytoplasm] => L-Threonine [periplasm] + H+ [periplasm]
   Genes: tdcC

Genes: ddpA, ddpB, ddpC, ddpD, ddpF, dppA, dppB, dppC, dppD, dppF, btuC, btuD, btuF, cycA, crr, malX, ptsH, ptsI, ptsG, manX, manY, manZ, msbA, sstT, glpF, aqpZ, tdcC

Subsystem: Transport, Inner Membrane